One subsystem of KBase model GCF_000018865.1, a genome-scale metabolic model of Chloroflexus aurantiacus J-10-fl: 14 reactions and 20 genes.
The model file names no subsystems; reactions are grouped by the subsystem or pathway that their identifiers have in BiGG, VMH, KEGG or MetaCyc, so a group may be only a fragment of its pathway.

- (R)-3-Hydroxybutanoyl-CoA <=> H2O + Crotonyl-CoA in the cytosol. (3R)-3-Hydroxybutanoyl-CoA hydro-lyase (EC 4.2.1.55), encoded by Caur_0101.
- NAD + Glycerate <=> NADH + H+ + Tartronate semialdehyde in the cytosol. (R)-Glycerate:NAD+ oxidoreductase (EC 1.1.1.60), encoded by Caur_3186 and Caur_3345.
- Hydroxypyruvate <=> Tartronate semialdehyde in the cytosol. hydroxypyruvate aldose-ketose-isomerase (EC 5.3.1.22), encoded by Caur_3641 and Caur_0368.
- NADP + Glycerate <=> NADPH + H+ + Tartronate semialdehyde in the cytosol. (R)-Glycerate:NADP+ oxidoreductase (EC 1.1.1.60), encoded by Caur_3186 and Caur_3345.
- Isocitrate <=> Succinate + Glyoxalate in the cytosol. isocitrate glyoxylate-lyase (succinate-forming) (EC 4.1.3.1), encoded by Caur_3889.
- NADP + Glycolate <=> NADPH + Glyoxalate + H+ in the cytosol. Glycolate:NADP+ oxidoreductase (EC 1.1.1.26, 1.1.1.79), encoded by Caur_0825.
- NAD + Glycolate <=> NADH + Glyoxalate + H+ in the cytosol. Glycolate:NAD+ oxidoreductase (EC 1.1.1.26, 1.1.1.29, 1.1.99.14), encoded by Caur_0825.
- H2O + NAD + Glyoxalate <=> NADH + 2 H+ + Oxalate in the cytosol. aldehyde dehydrogenase (glyoxylate, NAD), encoded by Caur_3336 and Caur_0954.
- Malyl-CoA <=> Acetyl-CoA + Glyoxalate in the cytosol. (3S)-3-carboxy-3-hydroxypropanoyl-CoA glyoxylate-lyase (acetyl-CoA-forming) (EC 4.1.3.24), encoded by Caur_0174.
- NADP + (R)-3-Hydroxybutanoyl-CoA <=> NADPH + H+ + Acetoacetyl-CoA in the cytosol. (R)-3-Hydroxybutanoyl-CoA:NADP+ oxidoreductase (EC 1.1.1.36), encoded by Caur_1462.
- NAD + Formate => NADH + CO2 in the cytosol. Formate:NAD+ oxidoreductase (EC 1.17.1.9, 1.2.1.2), encoded by Caur_0184 or (Caur_3201 and Caur_1017) or Caur_0183.
- H2O + 2-Phosphoglycolate => Phosphate + Glycolate in the cytosol. 2-Phosphoglycolate phosphohydrolase (EC 3.1.3.18), encoded by Caur_2810 and Caur_2808.
- O2 + Glycolate => H2O2 + Glyoxalate in the cytosol. Glycolate:oxygen 2-oxidoreductase (EC 1.1.3.15), encoded by Caur_2132 and Caur_2134 and Caur_1145.
- H2O + NAD + Glycolaldehyde => NADH + 2 H+ + Glycolate in the cytosol. glycolaldehyde:NAD+ oxidoreductase (EC 1.2.1.21), no gene assigned.

Genes: Caur_0101, Caur_3186, Caur_3345, Caur_3889, Caur_0825, Caur_3641, Caur_0368, Caur_1462, Caur_3336, Caur_0954, Caur_2132, Caur_2134, Caur_1145, Caur_0184, Caur_3201, Caur_1017, Caur_0183, Caur_2810, Caur_2808, Caur_0174

Subsystem: Glyoxylate and dicarboxylate metabolism